L-arginine degradation I (arginase pathway) in an organism or community that the file does not name
Subsystem of Leptolyngbya_sp.O-77 (paromita98/RECONSTRUCTION-OF-GENOME-SCALE-METABOLIC-MODEL), a genome-scale metabolic model of an organism or community that the file does not name. It holds 6 reactions and 4 genes.

1. L-Glutamate 5-semialdehyde:NAD+ oxidoreductase, EC 1.2.1.88, 1.5.1.12
   H2O + NAD + L-Glutamate5-semialdehyde => 2 H+ + L-Glutamate + NADH  (cytosol)
   Genes: NZ_AP017367_1_1610147_1608759 or NZ_AP017367_1_3377048_3378463 or NZ_AP017367_1_3406301_3404772 or NZ_AP017367_1_834856_833459
   KEGG R00245; MetaNetX MNXR103352

2. (S)-1-pyrroline-5-carboxylate:NAD+ oxidoreductase, EC 1.2.1.88, 1.5.1.12
   2 H2O + NAD + 1-Pyrroline-5-carboxylate => H+ + L-Glutamate + NADH  (cytosol)
   Genes: NZ_AP017367_1_1610147_1608759 or NZ_AP017367_1_3377048_3378463 or NZ_AP017367_1_3406301_3404772 or NZ_AP017367_1_834856_833459
   KEGG R00707; MetaNetX MNXR102301

3. (S)-1-pyrroline-5-carboxylate:NADP+ oxidoreductase, EC 1.2.1.88, 1.5.1.12
   2 H2O + NADP + 1-Pyrroline-5-carboxylate => H+ + L-Glutamate + NADPH  (cytosol)
   Genes: NZ_AP017367_1_1610147_1608759 or NZ_AP017367_1_3377048_3378463 or NZ_AP017367_1_3406301_3404772 or NZ_AP017367_1_834856_833459
   KEGG R00708; MetaNetX MNXR106651

4. L-1-Pyrroline-3-hydroxy-5-carboxylate:NAD+ oxidoreductase, EC 1.2.1.88, 1.5.1.12
   2 H2O + NAD + 3-Hydroxy-L-1-pyrroline-5-carboxylate <=> H+ + NADH + 4-Hydroxy-L-glutamate  (cytosol)
   Genes: NZ_AP017367_1_1610147_1608759 or NZ_AP017367_1_3377048_3378463 or NZ_AP017367_1_3406301_3404772 or NZ_AP017367_1_834856_833459

5. L-1-Pyrroline-3-hydroxy-5-carboxylate:NADP+ oxidoreductase, EC 1.2.1.88, 1.5.1.12
   2 H2O + NADP + 3-Hydroxy-L-1-pyrroline-5-carboxylate <=> H+ + NADPH + 4-Hydroxy-L-glutamate  (cytosol)
   Genes: NZ_AP017367_1_1610147_1608759 or NZ_AP017367_1_3377048_3378463 or NZ_AP017367_1_3406301_3404772 or NZ_AP017367_1_834856_833459

6. L-erythro-4-Hydroxyglutamate:NAD+ oxidoreductase, EC 1.2.1.88, 1.5.1.12
   2 H+ + NADH + 4-Hydroxy-L-glutamate <=> H2O + NAD + L-4-Hydroxyglutamatesemialdehyde  (cytosol)
   Genes: NZ_AP017367_1_1610147_1608759 or NZ_AP017367_1_3377048_3378463 or NZ_AP017367_1_3406301_3404772 or NZ_AP017367_1_834856_833459

Genes: NZ_AP017367_1_1610147_1608759, NZ_AP017367_1_3377048_3378463, NZ_AP017367_1_3406301_3404772, NZ_AP017367_1_834856_833459